GCA_013304445.1 (dienerlab/2026_strain_course): L-lysine biosynthesis III
Organism: an organism or community that the file does not name
8 reactions and 6 genes.

1. meso-2,6-diaminoheptanedioate carboxy-lyase (L-lysine-forming) (rxn00313_c0), EC 4.1.1.20
   H+ + meso-2,6-Diaminopimelate -> CO2 + L-Lysine  (cytosol)

2. ATP:L-aspartate 4-phosphotransferase (rxn00337_c0), EC 2.7.2.4
   ATP + L-Aspartate <-> ADP + 4-Phospho-L-aspartate  (cytosol)
   Genes: JAAITA010000012_1_52 or JAAITA010000027_1_17

3. L-Aspartate-4-semialdehyde:NADP+ oxidoreductase (phosphorylating) (rxn01643_c0), EC 1.2.1.11
   Phosphate + NADP + L-Aspartate4-semialdehyde <-> H+ + NADPH + 4-Phospho-L-aspartate  (cytosol)
   Genes: JAAITA010000012_1_87

4. L-Aspartate-4-semialdehyde hydro-lyase (adding pyruvate and cyclizing) (rxn01644_c0), EC 4.3.3.7
   Pyruvate + L-Aspartate4-semialdehyde -> H2O + H+ + (2S,4S)-4-Hydroxy-2,3,4,5-tetrahydrodipicolinate  (cytosol)
   Genes: JAAITA010000025_1_16

5. 2,3,4,5-Tetrahydrodipicolinate:NAD+ oxidoreductase (rxn02928_c0), EC 1.17.1.8
   H+ + NADH + (2S,4S)-4-Hydroxy-2,3,4,5-tetrahydrodipicolinate -> H2O + NAD + tetrahydrodipicolinate  (cytosol)
   Genes: JAAITA010000025_1_17

6. 2,3,4,5-Tetrahydrodipicolinate:NADP+ oxidoreductase (rxn02929_c0), EC 1.17.1.8
   H+ + NADPH + (2S,4S)-4-Hydroxy-2,3,4,5-tetrahydrodipicolinate -> H2O + NADP + tetrahydrodipicolinate  (cytosol)
   Genes: JAAITA010000025_1_17

7. meso-2,6-diaminoheptanedioate:NADP+ oxidoreductase (deaminating) (rxn01991_c0), EC 1.4.1.16
   H2O + NADP + meso-2,6-Diaminopimelate <-> H+ + NH3 + NADPH + L-2-Amino-6-oxopimelate  (cytosol)
   Genes: JAAITA010000001_1_98

8. rxn03012 (rxn03012_c0), EC 3.5.99.-
   L-2-Amino-6-oxopimelate -> H2O + H+ + tetrahydrodipicolinate  (cytosol)

Genes: JAAITA010000012_1_52, JAAITA010000027_1_17, JAAITA010000012_1_87, JAAITA010000025_1_16, JAAITA010000001_1_98, JAAITA010000025_1_17